Pyrimidine metabolism in Yarrowia lipolytica CLIB122
Subsystem of Genome-scale model of Yarrowia lipolytica (Halion1/dFBA-Y.lipo), a genome-scale metabolic model of Yarrowia lipolytica CLIB122. It holds 64 reactions and 28 genes.

reaction | equation | compartment | EC | gene rule | PMID
453: dihydoorotic acid dehydrogenase | fumarate_C4H4O4 + (S)-dihydroorotate_C5H6N2O4 → orotate_C5H4N2O4 + succinate_C4H6O4 | cytoplasm | 1.3.98.1 | YALI0D18920g | -
820: orotate phosphoribosyltransferase | diphosphate_H4O7P2 + orotidine 5'-(dihydrogen phosphate)_C10H10N2O11P ⇌ PRPP_C5H8O14P3 + orotate_C5H4N2O4 | cytoplasm | 2.4.2.10 | YALI0F21527g | -
1074: uracil phosphoribosyltransferase | PRPP_C5H8O14P3 + uracil_C4H4N2O2 → UMP_C9H13N2O9P + diphosphate_H4O7P2 | cytoplasm | 2.4.2.9 | YALI0F31273g | -
78: 5'-nucleotidase (UMP) | H2O_H2O + UMP_C9H13N2O9P → phosphate_H3O4P + uridine_C9H12N2O6 | cytoplasm | 3.1.3.5 | YALI0F26785g | -
1077: uridine kinase (ATP:uridine) | ATP_C10H16N5O13P3 + uridine_C9H12N2O6 → H+_p+1 + ADP_C10H15N5O10P2 + UMP_C9H13N2O9P | cytoplasm | 2.7.1.48 | YALI0E31009g | -
314: cytidine deaminase | H+_p+1 + H2O_H2O + cytidine_C9H13N3O5 → ammonium_H3N + uridine_C9H12N2O6 | cytoplasm | 3.5.4.5 | YALI0D17072g | -
1078: uridine kinase (GTP:uridine) | uridine_C9H12N2O6 + GTP_C10H16N5O14P3 → H+_p+1 + UMP_C9H13N2O9P + GDP_C10H15N5O11P2 | cytoplasm | 2.7.1.48 | YALI0E31009g | -
318: cytosine deaminase | H+_p+1 + H2O_H2O + cytosine_C4H5N3O → ammonium_H3N + uracil_C4H4N2O2 | cytoplasm | 3.5.4.1 | YALI0F22517g | -
307: CTP synthase (NH3) | ammonium_H3N + ATP_C10H16N5O13P3 + UTP_C9H15N2O15P3 → 2 H+_p+1 + phosphate_H3O4P + ADP_C10H15N5O10P2 + CTP_C9H16N3O14P3 | cytoplasm | 6.3.4.2 | YALI0B05368g | -
326: dCMP deaminase | H+_p+1 + H2O_H2O + dCMP_C9H14N3O7P ⇌ ammonium_H3N + dUMP_C9H13N2O8P | cytoplasm | 3.5.4.12 | YALI0C23210g | -
1045: thymidylate synthase | 5,10-methylenetetrahydrofolate_C20H23N7O6 + dUMP_C9H13N2O8P → dihydrofolic acid_C19H19N7O6 + dTMP_C10H15N2O8P | cytoplasm | 2.1.1.45 | YALI0C10901g | -
363: dTMP kinase | ATP_C10H16N5O13P3 + dTMP_C10H15N2O8P → ADP_C10H15N5O10P2 + dTDP_C10H16N2O11P2 | cytoplasm | 2.7.4.9 | YALI0C13354g | -
803: nucleoside diphosphate kinase | ATP_C10H16N5O13P3 + dUDP_C9H14N2O11P2 ⇌ ADP_C10H15N5O10P2 + dUTP_C9H15N2O14P3 | cytoplasm | 2.7.4.6 | YALI0F09229g | -
1704: cytidylate kinase (dCMP) | ATP_C10H16N5O13P3 + dCMP_C9H14N3O7P ⇌ ADP_C10H15N5O10P2 + dCDP_C9H15N3O10P2 | cytoplasm | 2.7.4.14 | YALI0F09339g | -
iYL0615: ATP:cytidine 5'-phosphotransferase | ATP_C10H16N5O13P3 + cytidine_C9H13N3O5 ⇌ H+_p+1 + CMP_C9H14N3O8P + ADP_C10H15N5O10P2 | cytoplasm | 2.7.1.48 | YALI0E31009g | -
327: dCTP deaminase | H+_p+1 + H2O_H2O + dCTP_C9H16N3O13P3 → ammonium_H3N + dUTP_C9H15N2O14P3 | cytoplasm | 3.5.4.12 | YALI0C23210g | -
364: dUTP diphosphatase | H2O_H2O + dUTP_C9H15N2O14P3 → H+_p+1 + diphosphate_H4O7P2 + dUMP_C9H13N2O8P | cytoplasm | 3.6.1.23 | YALI0F19448g | -
329: deoxycytidine deaminase | H+_p+1 + H2O_H2O + deoxycytidine_C9H13N3O4 → ammonium_H3N + 2'-deoxyuridine | cytoplasm | 3.5.4.5 | YALI0D17072g | -
333: deoxyuridine phosphorylase | phosphate_H3O4P + 2'-deoxyuridine ⇌ uracil_C4H4N2O2 + 2-deoxy-D-ribofuranose 1-phosphate | cytoplasm | 2.4.2.1 | YALI0F30129g | -
1044: thymidine phosphorylase | phosphate_H3O4P + thymidine_C10H14N2O5 ⇌ 2-deoxy-D-ribofuranose 1-phosphate + thymine_C5H6N2O2 | cytoplasm | 2.4.2.4 | YALI0F30129g | -
349: dihydroorotase | H2O_H2O + (S)-dihydroorotate_C5H6N2O4 ⇌ H+_p+1 + N-carbamoyl-L-aspartate_C5H8N2O5 | cytoplasm | 3.5.2.3 | YALI0F22781g | -
821: orotidine-5'-phosphate decarboxylase | H+_p+1 + orotidine 5'-(dihydrogen phosphate)_C10H10N2O11P → carbon dioxide_CO2 + UMP_C9H13N2O9P | cytoplasm | 4.1.1.23 | - | -
1072: UMP kinase | ATP_C10H16N5O13P3 + UMP_C9H13N2O9P → UDP_C9H14N2O12P2 + ADP_C10H15N5O10P2 | cytoplasm | 2.7.4.14 | YALI0F09339g | -
790: nucleoside diphosphatase | UDP_C9H14N2O12P2 + H2O_H2O → H+_p+1 + phosphate_H3O4P + UMP_C9H13N2O9P | cytoplasm | 3.6.1.5 | YALI0C19712g | -
1038: thioredoxin reductase (NADPH) | H+_p+1 + NADPH_C21H30N7O17P3 + TRX1-disulphide → NADP(+)_C21H28N7O17P3 + TRX1_C6H9NO2S2R2 | cytoplasm | 1.8.1.9 | YALI0D27126g and YALI0F01496g | -
971: ribonucleoside-triphosphate reductase (CTP) | CTP_C9H16N3O14P3 + TRX1_C6H9NO2S2R2 → H2O_H2O + dCTP_C9H16N3O13P3 + TRX1-disulphide | cytoplasm | 1.17.4.2 | YALI0F01496g | -
76: 5'-nucleotidase (CMP) | H2O_H2O + CMP_C9H14N3O8P → phosphate_H3O4P + cytidine_C9H13N3O5 | cytoplasm | 3.1.3.5 | YALI0F26785g | -
315: cytidine kinase (GTP) | cytidine_C9H13N3O5 + GTP_C10H16N5O14P3 → H+_p+1 + CMP_C9H14N3O8P + GDP_C10H15N5O11P2 | cytoplasm | 2.7.1.48 | YALI0E31009g | -
iYL0616: UTP:cytidine 5'-phosphotransferase | cytidine_C9H13N3O5 + UTP_C9H15N2O15P3 ⇌ H+_p+1 + UDP_C9H14N2O12P2 + CMP_C9H14N3O8P | cytoplasm | 2.7.1.48 | YALI0E31009g | -
iYL0618: ITP:cytidine 5'-phosphotransferase | cytidine_C9H13N3O5 + ITP_C10H15N4O14P3 ⇌ H+_p+1 + CMP_C9H14N3O8P + IDP_C10H14N4O11P2 | cytoplasm | 2.7.1.48 | YALI0E31009g | -
iYL0620: UTP:uridine 5'-phosphotransferase | uridine_C9H12N2O6 + UTP_C9H15N2O15P3 ⇌ H+_p+1 + UDP_C9H14N2O12P2 + UMP_C9H13N2O9P | cytoplasm | 2.7.1.48 | YALI0E31009g | -
iYL0622: ITP:uridine 5'-phosphotransferase | uridine_C9H12N2O6 + ITP_C10H15N4O14P3 ⇌ H+_p+1 + UMP_C9H13N2O9P + IDP_C10H14N4O11P2 | cytoplasm | 2.7.1.48 | YALI0E31009g | -
iYL0623: dATP:cytidine 5'-phosphotransferase | cytidine_C9H13N3O5 + dATP_C10H16N5O12P3 ⇌ H+_p+1 + CMP_C9H14N3O8P + dADP_C10H15N5O9P2 | cytoplasm | 2.7.1.48 | YALI0E31009g | -
iYL0624: dATP:uridine 5'-phosphotransferase | uridine_C9H12N2O6 + dATP_C10H16N5O12P3 ⇌ H+_p+1 + UMP_C9H13N2O9P + dADP_C10H15N5O9P2 | cytoplasm | 2.7.1.48 | YALI0E31009g | -
iYL0625: dGTP:uridine 5'-phosphotransferase | uridine_C9H12N2O6 + dGTP_C10H16N5O13P3 ⇌ H+_p+1 + UMP_C9H13N2O9P + dGDP_C10H15N5O10P2 | cytoplasm | 2.7.1.48 | YALI0E31009g | -
iYL0626: dGTP:cytidine 5'-phosphotransferase | cytidine_C9H13N3O5 + dGTP_C10H16N5O13P3 ⇌ H+_p+1 + CMP_C9H14N3O8P + dGDP_C10H15N5O10P2 | cytoplasm | 2.7.1.48 | YALI0E31009g | -
iYL0627: dTTP:cytidine 5'-phosphotransferase | cytidine_C9H13N3O5 + dTTP_C10H17N2O14P3 ⇌ H+_p+1 + CMP_C9H14N3O8P + dTDP_C10H16N2O11P2 | cytoplasm | 2.7.1.48 | YALI0E31009g | -
iYL0628: dTTP:uridine 5'-phosphotransferase | uridine_C9H12N2O6 + dTTP_C10H17N2O14P3 ⇌ H+_p+1 + UMP_C9H13N2O9P + dTDP_C10H16N2O11P2 | cytoplasm | 2.7.1.48 | YALI0E31009g | -
iYL0629: dCTP:uridine 5'-phosphotransferase | uridine_C9H12N2O6 + dCTP_C9H16N3O13P3 ⇌ H+_p+1 + UMP_C9H13N2O9P + dCDP_C9H15N3O10P2 | cytoplasm | 2.7.1.48 | YALI0E31009g | -
iYL0630: dUTP:uridine 5'-phosphotransferase | uridine_C9H12N2O6 + dUTP_C9H15N2O14P3 ⇌ H+_p+1 + UMP_C9H13N2O9P + dUDP_C9H14N2O11P2 | cytoplasm | 2.7.1.48 | YALI0E31009g | -
iYL0631: dCTP:cytidine 5'-phosphotransferase | cytidine_C9H13N3O5 + dCTP_C9H16N3O13P3 ⇌ H+_p+1 + CMP_C9H14N3O8P + dCDP_C9H15N3O10P2 | cytoplasm | 2.7.1.48 | YALI0E31009g | -
iYL0632: dUTP:cytidine 5'-phosphotransferase | cytidine_C9H13N3O5 + dUTP_C9H15N2O14P3 ⇌ H+_p+1 + CMP_C9H14N3O8P + dUDP_C9H14N2O11P2 | cytoplasm | 2.7.1.48 | YALI0E31009g | -
1703: cytidylate kinase (CMP) | CMP_C9H14N3O8P + ATP_C10H16N5O13P3 → ADP_C10H15N5O10P2 + CDP_C9H15N3O11P2 | cytoplasm | 2.7.4.14 | YALI0F09339g | -
792: nucleoside diphosphatase | H2O_H2O + CDP_C9H15N3O11P2 → H+_p+1 + phosphate_H3O4P + CMP_C9H14N3O8P | cytoplasm | 3.6.1.5 | YALI0C19712g | -
795: nucleoside diphosphate kinase | ATP_C10H16N5O13P3 + CDP_C9H15N3O11P2 → ADP_C10H15N5O10P2 + CTP_C9H16N3O14P3 | cytoplasm | 2.7.4.6 | YALI0F09229g | -
806: nucleoside triphosphatase | H2O_H2O + CTP_C9H16N3O14P3 → H+_p+1 + phosphate_H3O4P + CDP_C9H15N3O11P2 | cytoplasm | 3.6.1.5 | YALI0C19712g | -
976: ribonucleotide reductase | CDP_C9H15N3O11P2 + TRX1_C6H9NO2S2R2 → H2O_H2O + TRX1-disulphide + dCDP_C9H15N3O10P2 | cytoplasm | 1.17.4.1 | YALI0D03333g or YALI0F31735g or YALI0B03630g | -
250: carbamoyl-phosphate synthase (glutamine-hydrolysing) | H2O_H2O + L-glutamine_C5H10N2O3 + 2 ATP_C10H16N5O13P3 + bicarbonate_CHO3 → 2 H+_p+1 + phosphate_H3O4P + L-glutamate_C5H9NO4 + 2 ADP_C10H15N5O10P2 + carbamoyl phosphate_CH4NO5P | cytoplasm | 6.3.5.5 | YALI0C23969g or YALI0D07370g or YALI0E09493g | -
214: aspartate carbamoyltransferase | L-aspartate_C4H7NO4 + carbamoyl phosphate_CH4NO5P → H+_p+1 + phosphate_H3O4P + N-carbamoyl-L-aspartate_C5H8N2O5 | cytoplasm | 2.1.3.2 | YALI0C23969g or YALI0D07370g or YALI0E09493g | -
306: CTP synthase (glutamine) | H2O_H2O + L-glutamine_C5H10N2O3 + ATP_C10H16N5O13P3 + UTP_C9H15N2O15P3 → 2 H+_p+1 + phosphate_H3O4P + L-glutamate_C5H9NO4 + ADP_C10H15N5O10P2 + CTP_C9H16N3O14P3 | cytoplasm | 6.3.4.2 | YALI0B05368g | -
805: nucleoside triphosphatase | H2O_H2O + UTP_C9H15N2O15P3 → H+_p+1 + UDP_C9H14N2O12P2 + phosphate_H3O4P | cytoplasm | 3.6.1.5 | YALI0C19712g | -
811: nucleoside-diphosphate kinase (ATP:UDP) | UDP_C9H14N2O12P2 + ATP_C10H16N5O13P3 → ADP_C10H15N5O10P2 + UTP_C9H15N2O15P3 | cytoplasm | 2.7.4.6 | YALI0F09229g | -
973: ribonucleoside-triphosphate reductase (UTP) | UTP_C9H15N2O15P3 + TRX1_C6H9NO2S2R2 → H2O_H2O + dUTP_C9H15N2O14P3 + TRX1-disulphide | cytoplasm | 1.17.4.2 | YALI0F01496g | -
1615: 5'-nucleotidase (dCMP) | H2O_H2O + dCMP_C9H14N3O7P → phosphate_H3O4P + deoxycytidine_C9H13N3O4 | cytoplasm | 3.1.3.5 | YALI0F26785g | -
1617: 5'-nucleotidase (dTMP) | H2O_H2O + dTMP_C10H15N2O8P → phosphate_H3O4P + thymidine_C10H14N2O5 | cytoplasm | 3.1.3.5 | YALI0F26785g | -
R00662: Uridine triphosphate pyrophosphohydrolase | H2O_H2O + UTP_C9H15N2O15P3 → H+_p+1 + UMP_C9H13N2O9P + diphosphate_H4O7P2 | cytoplasm | 3.6.1.19 | YALI0B22924g | -
R02092: dTDP phosphohydrolase | H2O_H2O + dTDP_C10H16N2O11P2 → H+_p+1 + phosphate_H3O4P + dTMP_C10H15N2O8P | cytoplasm | 3.6.1.5 | YALI0C19712g | -
R02095: dTTP nucleotidohydrolase | H2O_H2O + dTTP_C10H17N2O14P3 → H+_p+1 + phosphate_H3O4P + dTDP_C10H16N2O11P2 | cytoplasm | 3.6.1.5 | YALI0C19712g | -
799: nucleoside diphosphate kinase | ATP_C10H16N5O13P3 + dTDP_C10H16N2O11P2 → ADP_C10H15N5O10P2 + dTTP_C10H17N2O14P3 | cytoplasm | 2.7.4.6 | YALI0F09229g | -
iYL0606: ribonucleotide reductase | UDP_C9H14N2O12P2 + TRX1_C6H9NO2S2R2 → H2O_H2O + TRX1-disulphide + dUDP_C9H14N2O11P2 | cytoplasm | 1.17.4.1 | (YALI0F31735g) or (YALI0B03630g and YALI0F01496g) | -
797: nucleoside diphosphate kinase | ATP_C10H16N5O13P3 + dCDP_C9H15N3O10P2 → ADP_C10H15N5O10P2 + dCTP_C9H16N3O13P3 | cytoplasm | 2.7.4.6 | YALI0F09229g | -
1079: uridylate kinase (dUMP) | ATP_C10H16N5O13P3 + dUMP_C9H13N2O8P → ADP_C10H15N5O10P2 + dUDP_C9H14N2O11P2 | cytoplasm | 2.7.4.9 | YALI0F09339g | -
1039: thioredoxin reductase (NADPH) | H+_p+1 + NADPH_C21H30N7O17P3 + TRX1-disulphide → NADP(+)_C21H28N7O17P3 + TRX1_C6H9NO2S2R2 | mitochondrion | 1.8.1.9 | (YALI0E23540g and YALI0D27126g) or (YALI0E18029g and YALI0F01496g) | -
iYL0606_1: ribonucleotide reductase | TRX1_C6H9NO2S2R2 [nucleus] + UDP_C9H14N2O12P2 [nucleus] → H2O_H2O [cytoplasm] + TRX1-disulphide [nucleus] + dUDP_C9H14N2O11P2 [nucleus] | several | 1.17.4.1 | (YALI0F31735g) or (YALI0B03630g and YALI0F01496g) | -